Vitamin B6 metabolism in Gardnerella vaginalis
Subsystem of 2702.169 (emmamglass/bacterialvaginosis_interactions), a genome-scale metabolic model of Gardnerella vaginalis. It holds 4 reactions and 2 genes.
The model file names no subsystems; reactions are grouped by the subsystem or pathway that their identifiers have in BiGG, VMH, KEGG or MetaCyc, so a group may be only a fragment of its pathway.
Gene identifiers with a prefix, such as gvg:HMPREF0421_20336, appear to be sequence matches in KEGG and can belong to other species.

- Pyridoxol + NADP ⇌ Pyridoxal + NADPH + H+ in the cytosol. PYRIDOXINE-4-DEHYDROGENASE-RXN (EC 1.1.1.65), encoded by gvg:HMPREF0421_20336.
- ATP + Pyridoxal ⇌ Pyridoxal phosphate + ADP + H+ in the cytosol. ATP:pyridoxal 5'-phosphotransferase (EC 2.7.1.35), no gene assigned.
- 4-(Phosphonooxy)-threonine + H2O → 4-Hydroxy-L-threonine + Phosphate in the cytosol. O-Phospho-4-hydroxy-L-threonine phospho-lyase (adding water) (EC 4.2.3.1), encoded by gvh:HMPREF9231_0704.
- L-Glutamine + Glyceraldehyde3-phosphate + D-Ribulose5-phosphate → 3 H2O + Phosphate + Pyridoxal phosphate + L-Glutamate + H+ in the cytosol. Pyridoxal 5-Phosphate Synthase, no gene assigned.